One subsystem of ArabidopsisCoreModel (emilpaulitz/PCM), a genome-scale metabolic model of an organism or community that the file does not name: 3 reactions and 5 genes.

1. sulfoquinovosyl transferase, EC 2.4.1.-
   [GL0201] DG(18:1(9Z)/16:0), prokaryotic [chloroplastMembrane] + UDP-6-sulfoquinovose [chloroplast] → H+ [chloroplast] + Uridine diphosphate [chloroplast] + [GL0501] SQDG(18:1(9Z)/16:0), prokaryotic [chloroplastMembrane]
   Genes: NW_015951953.1_prot_XP_016491839.1_82122 or NW_015791551.1_prot_XP_016507708.1_2011

2. omega-6 fatty acid desaturase, chloroplastic, EC 1.14.19.23
   2 H+ [chloroplast] + O2 [chloroplast] + 2 Reduced ferredoxin [chloroplast] + [GL0501] SQDG(18:1(9Z)/16:0), prokaryotic [chloroplastMembrane] → 2 H2O [chloroplast] + 2 Oxidized ferredoxin [chloroplast] + [GL0501] SQDG(18:2(9Z,12Z)/16:0), prokaryotic [chloroplastMembrane]
   Genes: LOC107759483 or LOC107809769

3. sn-2 acyl-lipid omega-3 desaturase, chloroplastic, EC 1.14.19.35
   2 H+ [chloroplast] + O2 [chloroplast] + 2 Reduced ferredoxin [chloroplast] + [GL0501] SQDG(18:2(9Z,12Z)/16:0), prokaryotic [chloroplastMembrane] → 2 H2O [chloroplast] + 2 Oxidized ferredoxin [chloroplast] + [GL0501] SQDG(18:3(9Z,12Z,15Z)/16:0), prokaryotic [chloroplastMembrane]
   Genes: NW_015863602.1_prot_XP_016515722.1_28039

Genes: LOC107759483, LOC107809769, NW_015863602.1_prot_XP_016515722.1_28039, NW_015951953.1_prot_XP_016491839.1_82122, NW_015791551.1_prot_XP_016507708.1_2011

Subsystem: sulfolipid synthesis, prokaryotic pathway